Burkholderia.gladioli_15_model (LanCong07/maize): Oxidative Phosphorylation
Organism: Burkholderia gladioli
11 reactions and 4 genes.
The model file names no subsystems; reactions are grouped by the subsystem or pathway that their identifiers have in BiGG, VMH, KEGG or MetaCyc, so a group may be only a fragment of its pathway.

reaction | equation | compartment | EC | gene rule | PMID
ATPS4rpp: ATP synthase (four protons for one ATP) (periplasm) | ADP [cytosol] + 4 H+ [periplasm] + Phosphate [cytosol] ⇌ ATP [cytosol] + H2O [cytosol] + 3 H+ [cytosol] | several | 3.6.3.14 | - | -
CA2abc: Calcium transport via ABC system | ATP [cytosol] + Calcium [extracellular space] + H2O [cytosol] → ADP [cytosol] + Calcium [cytosol] + H+ [cytosol] + Phosphate [cytosol] | several | 3.6.3.8 | - | -
CYTBD: Cytochrome oxidase bd (ubiquinol-8: 2 protons) | 2 H+ [cytosol] + 0.5 O2 [cytosol] + Ubiquinol-8 [cytosol] → H2O [cytosol] + 2 H+ [extracellular space] + Ubiquinone-8 [cytosol] | several | - | bin1_SPAdes_re_assembly_contigs_fa_12 | -
CYTBO3_4pp: Cytochrome oxidase bo3 (ubiquinol-8: 4 protons) (periplasm) | 4 H+ [cytosol] + 0.5 O2 [cytosol] + Ubiquinol-8 [cytosol] → H2O [cytosol] + 4 H+ [periplasm] + Ubiquinone-8 [cytosol] | several | - | bin1_SPAdes_re_assembly_contigs_fa_12 | -
FDH4pp: Formate dehydrogenase (quinone-8) (periplasm) | Formate [periplasm] + 2 H+ [cytosol] + Ubiquinone-8 [cytosol] → CO2 [periplasm] + H+ [periplasm] + Ubiquinol-8 [cytosol] | several | - | bin1_SPAdes_re_assembly_contigs_fa_2 | -
GLCDpp: Glucose dehydrogenase (ubiquinone-8 as acceptor) (periplasm) | D-Glucose [periplasm] + H2O [periplasm] + Ubiquinone-8 [cytosol] → D-Gluconate [periplasm] + H+ [periplasm] + Ubiquinol-8 [cytosol] | several | - | bin1_SPAdes_re_assembly_contigs_fa_28 | -
NADH16pp: NADH dehydrogenase (ubiquinone-8 & 3 protons) (periplasm) | 4 H+ [cytosol] + NADH [cytosol] + Ubiquinone-8 [cytosol] → 3 H+ [periplasm] + NAD+ [cytosol] + Ubiquinol-8 [cytosol] | several | 1.6.5.3 | - | -
NO3R1pp: Nitrate reductase (Ubiquinol-8) (periplasm) | 2 H+ [cytosol] + Nitrate [cytosol] + Ubiquinol-8 [cytosol] → H2O [cytosol] + 2 H+ [periplasm] + Nitrite [cytosol] + Ubiquinone-8 [cytosol] | several | - | bin1_SPAdes_re_assembly_contigs_fa_76 | -
TRDR: Thioredoxin reductase (NADPH) | H+ + NADPH + Oxidized thioredoxin → NADP+ + Reduced thioredoxin | cytosol | 1.6.4.5, 1.8.1.9 | - | -
FDH5pp: Formate Dehydrogenase (menaquinone-8) (periplasm) | Formate [periplasm] + 2 H+ [cytosol] + Menaquinone 8 [cytosol] → CO2 [periplasm] + H+ [periplasm] + Menaquinol 8 [cytosol] | several | - | bin1_SPAdes_re_assembly_contigs_fa_2 | -
NO3R2pp: Nitrate reductase (Menaquinol-8) (periplasm) | 2 H+ [cytosol] + Menaquinol 8 [cytosol] + Nitrate [cytosol] → H2O [cytosol] + 2 H+ [periplasm] + Menaquinone 8 [cytosol] + Nitrite [cytosol] | several | - | bin1_SPAdes_re_assembly_contigs_fa_76 | -